P1_B4 (Mvgnu/glyclact): 4 hydroxyphenylacetate catabolism
Organism: an organism or community that the file does not name
11 reactions and 2 genes.
The model file names no subsystems; reactions are grouped by the subsystem or pathway that their identifiers have in BiGG, VMH, KEGG or MetaCyc, so a group may be only a fragment of its pathway.

1. 4 hydroxyphenylacetate 3 monooxygenase FADH2, EC 1.14.14.9
   4-Hydroxyphenylacetate + FADH2 + O2 => 3-4-Dihydroxyphenylacetate + FAD + H2O  (cytosol)
   Genes: PKLBCIOL_01346

2. 3 4 dihydroxyphenylacetate 2 3 dioxygenase, EC 1.13.11.15
   3-4-Dihydroxyphenylacetate + O2 => 2-Hydroxy-5-carboxymethylmuconate-Semialdehyde + H+  (cytosol)

3. 4 carboxy 2 hydroxymuconate 6 semialdehyde dehydrogenase, EC 1.1.1.312, 1.2.1.60
   2-Hydroxy-5-carboxymethylmuconate-Semialdehyde + H2O + NAD+ => 5-Carboxymethyl-2-hydroxymuconate + 2 H+ + NADH  (cytosol)

4. 5 carboxymethyl 2 hydroxymuconate delta isomerase, EC 5.3.3.10
   5-Carboxymethyl-2-hydroxymuconate => 5-Carboxy-2-oxohept-3-enedioate  (cytosol)

5. 5 carboxy 2 oxohept 3 enedioate decarboxylation
   5-Carboxy-2-oxohept-3-enedioate + H+ => 2-Hydroxyhepta-2-4-dienedioate + CO2  (cytosol)
   Genes: PKLBCIOL_03062

6. 2hh24dd hydratase
   2-Hydroxyhepta-2-4-dienedioate + H2O => 4-Hydroxy-2-ketopimelate  (cytosol)

7. 4h2kpi Lyase, EC 4.1.2.52
   4-Hydroxy-2-ketopimelate => Pyruvate + Succinic semialdehyde  (cytosol)

8. 4 hydroxyphenylacetate 3 monooxygenase FADH2, EC 1.14.14.9
   4 Hydroxyphenylacetic acid C8H8O3 + FADH2 + O2 => 3-4-Dihydroxyphenylacetate + FAD + H2O  (cytosol)
   Genes: PKLBCIOL_01346

9. 3 4 dihydroxyphenylacetate 2 3 dioxygenase, EC 1.13.11.15
   3-4-Dihydroxyphenylacetate + O2 => 2-Hydroxy-5-carboxymethylmuconate-Semialdehyde + H+  (cytosol)

10. 4 hydroxyphenylacetate 3 monooxygenase nadh, EC 1.14.14.9
   4 Hydroxyphenylacetic acid C8H8O3 + H+ + NADH + O2 => 3-4-Dihydroxyphenylacetate + H2O + NAD+  (cytosol)
   Genes: PKLBCIOL_01346

11. 4 hydroxyphenylacetate 3 monooxygenase nadh, EC 1.14.14.9
   4-Hydroxyphenylacetate + H+ + NADH + O2 => 3-4-Dihydroxyphenylacetate + H2O + NAD+  (cytosol)
   Genes: PKLBCIOL_01346